# Caprolactam degradation - Streptomyces lydicus 103
KEGG pathway slc00930
Organism: Streptomyces lydicus 103 (Prokaryotes > Bacteria > Actinomycetota > Streptomyces)
Projected from a reference pathway through KEGG orthologs, so not all of it need apply to this organism.
Only part of this genome's gene assignments is listed here.
Class: Metabolism > Xenobiotics biodegradation and metabolism

[Reactions]
  5-Carboxy-2-pentenoyl-CoA => (3S)-3-Hydroxyadipyl-CoA. 5-Carboxy-2-pentenoyl-CoA + H2O <=> (3S)-3-Hydroxyadipyl-CoA (R06942, EC 4.2.1.17). Catalysed by enoyl-CoA hydratase: SL103_28665; 3-hydroxyacyl-CoA dehydrogenase / enoyl-CoA hydratase / 3-hydroxybutyryl-CoA epimerase: SL103_23785.
  (3S)-3-Hydroxyadipyl-CoA => 3-Oxoadipyl-CoA. (3S)-3-Hydroxyadipyl-CoA + NAD+ <=> 3-Oxoadipyl-CoA + NADH + H+ (R06941, EC 1.1.1.35). Catalysed by 3-hydroxyacyl-CoA dehydrogenase / enoyl-CoA hydratase / 3-hydroxybutyryl-CoA epimerase: SL103_23785.
